Exchange and demand reactions in Bifidobacterium gallinarum == saeculare  (metagenomic species pangenome msp_0878)
Subsystem of Gut microbiome atlas model msp_0878, a genome-scale metabolic model of Bifidobacterium gallinarum == saeculare  (metagenomic species pangenome msp_0878). It holds 132 reactions.

Boundary reactions, boundary, both ways: Cl-; Cu2+; Mg; Ca2+; H2O; Fe2+; fe3; L-Alanine; L-Arginine; L-Asparagine; L-Aspartate; L-Cysteine; L-Glutamate; L-Glutamine; L-Histidine; L-Isoleucine; L-Leucine; L-Lysine; L-Methionine; L-Phenylalanine; L-Threonine; L-Tryptophan; L-Tyrosine; L-Valine; Glycine; L-Proline; Mn2+; Co2+; Folate; H+; Zn2+; L-Serine.
Boundary reactions, boundary, closed by default: Sulfate; O2; H2S; Amylotriose; BIOT; Cytidine; Cytosine; D-Alanine; Deoxyguanosine; Deoxyinosine; Deoxyuridine; D-Serine; Glycerol; GSH; Guanine; Homocysteine; L-Inositol; Ornithine; PPi; XAN; (R)-3-Hydroxybutanoate; 5'-Deoxyadenosine; Carnosine; Citrate; Cys-Gly; Glycolaldehyde; Maltohexaose; Methanol; N-Acetyl-D-glucosamine; PM; Putrescine; Sorbitol; Spermidine; Taurine; Thiamin; TRHL; Oxidized glutathione; Adenine; Nicotinamide; D-Glutamate; N-Acetyl-D-mannosamine; Siroheme; Menaquinone 7; 2-Demethylmenaquinone 8; Menaquinone 8; Ubiquinone-8; Nicotinamide ribonucleotide; 1,2-Diacyl-sn-glycerol dioctadecanoyl; L-Fucose; Arabinan; Starch; Amylose; Melitose; H2O2; Sulfite.
Boundary reactions, boundary, leaves the system: NH3; Biomass; Butyrate; D-Lactate; Ethanol; Formate; L-Lactate; Propionate; CO2; Acetate; Succinate; (S,S)-2,3-Butanediol; BDOH; Acetaldehyde; Choline; Acetoacetate; Fumarate; indol; Isovaleric acid.
Boundary reactions, boundary, enters the system: Nitrite; Phosphate; D-Glucose; Adenosine; AMP; Deoxyadenosine; Deoxycytidine; D-Ribose; Heme; HYXN; Inosine; LACT; L-Arabinose; Maltose; Niacin; Pyridoxal; Riboflavin; Sucrose; Thyminose; Uracil; Uridine; PAN; D-Fructose; D-Mannose; beta D-Galactose; Melibiose.